Phenylalanine, tyrosine and tryptophan biosynthesis in Mycolicibacterium rhodesiae NBB3
Subsystem of KBase model GCF_000230895.2, a genome-scale metabolic model of Mycolicibacterium rhodesiae NBB3. It holds 19 reactions and 19 genes.
The model file names no subsystems; reactions are grouped by the subsystem or pathway that their identifiers have in BiGG, VMH, KEGG or MetaCyc, so a group may be only a fragment of its pathway.

reaction | equation | compartment | EC | gene rule | PMID
L-arogenate:NADP+ oxidoreductase | NADP + Pretyrosine -> NADPH + CO2 + L-Tyrosine | cytosol | 1.3.1.78, 1.3.1.79 | MYCRHN_RS09810 | -
ATP:shikimate 3-phosphotransferase | ATP + Shikimate <-> ADP + H+ + 3-phosphoshikimate | cytosol | 2.7.1.71 | MYCRHN_RS26315 | -
Phosphoenolpyruvate:3-phosphoshikimate 5-O-(1-carboxyvinyl)-transferase | Phosphoenolpyruvate + 3-phosphoshikimate <-> Phosphate + 5-O--1-Carboxyvinyl-3-phosphoshikimate | cytosol | 2.5.1.19 | MYCRHN_RS01860 | -
5-O-(1-Carboxyvinyl)-3-phosphoshikimate phosphate-lyase (chorismate-forming) | 5-O--1-Carboxyvinyl-3-phosphoshikimate -> Phosphate + Chorismate | cytosol | 4.2.3.5 | MYCRHN_RS26320 | -
Chorismate pyruvate-lyase (amino-accepting) | L-Glutamine + Chorismate -> Pyruvate + L-Glutamate + H+ + Anthranilate | cytosol | 4.1.3.27 | MYCRHN_RS25410 and MYCRHN_RS08995 and MYCRHN_RS11655 and MYCRHN_RS11660 | -
N-(5-Phospho-D-ribosyl)anthranilate:pyrophosphate phosphoribosyl-transferase | Anthranilate + PRPP -> PPi + H+ + N-5-phosphoribosyl-anthranilate | cytosol | 2.4.2.18 | - | -
N-(5-Phospho-beta-D-ribosyl)anthranilate ketol-isomerase | N-5-phosphoribosyl-anthranilate -> 1-(2-carboxyphenylamino)-1-deoxyribulose 5-phosphate | cytosol | 5.3.1.24 | - | -
1-(2-Carboxyphenylamino)-1-deoxy-D-ribulose-5-phosphate carboxy-lyase(cyclizing) | H+ + 1-(2-carboxyphenylamino)-1-deoxyribulose 5-phosphate -> H2O + CO2 + Indoleglycerol phosphate | cytosol | 4.1.1.48 | MYCRHN_RS25400 | -
(1S,2R)-1-C-(indol-3-yl)glycerol 3-phosphate D-glyceraldehyde-3-phosphate-lyase | Indoleglycerol phosphate <-> Glyceraldehyde3-phosphate + indol | cytosol | 4.1.2.8, 4.2.1.20 | MYCRHN_RS25395 and MYCRHN_RS25390 | -
L-serine hydro-lyase (adding indole; L-tryptophan-forming) | L-Serine + indol -> H2O + L-Tryptophan | cytosol | 4.2.1.122, 4.2.1.20 | MYCRHN_RS25395 and MYCRHN_RS25390 | -
chorismate pyruvate-lyase (amino-accepting; anthranilate-forming) | NH3 + Chorismate -> H2O + Pyruvate + H+ + Anthranilate | cytosol | 4.1.3.27 | MYCRHN_RS11660 and MYCRHN_RS08995 and MYCRHN_RS11655 and MYCRHN_RS25410 | -
Chorismate pyruvatemutase | Chorismate -> Prephenate | cytosol | 5.4.99.5 | - | -
prephenate hydro-lyase (decarboxylating; phenylpyruvate-forming) | H+ + Prephenate -> H2O + CO2 + Phenylpyruvate | cytosol | 4.2.1.51, 4.2.1.91 | MYCRHN_RS09405 | -
L-arogenate:2-oxoglutarate aminotransferase | Oxaloacetate + Pretyrosine <-> L-Aspartate + Prephenate | cytosol | 2.6.1.57, 2.6.1.78 | MYCRHN_RS09705 | -
Shikimate:NADP+ 3-oxidoreductase | NADP + Shikimate <-> NADPH + H+ + 3-Dehydroshikimate | cytosol | 1.1.1.25, 1.1.1.282 | MYCRHN_RS26370 or MYCRHN_RS16430 | -
Phosphoenolpyruvate:D-erythrose-4-phosphate C-(1-carboxyvinyl)transferase (phosphate hydrolysing, 2-carboxy-2-oxoethyl-forming) | H2O + Phosphoenolpyruvate + D-Erythrose4-phosphate -> Phosphate + DAHP | cytosol | 2.5.1.54, 4.1.2.15 | MYCRHN_RS22060 and MYCRHN_RS11690 | -
2-Dehydro-3-deoxy-D-arabino-heptonate 7-phosphate phosphate-lyase (cyclyzing) | DAHP -> Phosphate + 5-Dehydroquinate | cytosol | 4.2.3.4 | MYCRHN_RS26310 | -
3-Dehydroquinate hydro-lyase | 5-Dehydroquinate -> H2O + 3-Dehydroshikimate | cytosol | 4.2.1.10 | MYCRHN_RS26305 | -
L-arogenate:NAD+ oxidoreductase | NAD + Pretyrosine -> NADH + CO2 + L-Tyrosine | cytosol | 1.3.1.43, 1.3.1.79 | MYCRHN_RS09810 | -

Genes: MYCRHN_RS25395, MYCRHN_RS25390, MYCRHN_RS09810, MYCRHN_RS26315, MYCRHN_RS26310, MYCRHN_RS25410, MYCRHN_RS08995, MYCRHN_RS11655, MYCRHN_RS11660, MYCRHN_RS26370, MYCRHN_RS16430, MYCRHN_RS09405, MYCRHN_RS26320, MYCRHN_RS09705, MYCRHN_RS01860, MYCRHN_RS26305, MYCRHN_RS22060, MYCRHN_RS11690, MYCRHN_RS25400